32019.101 (emmamglass/PATHGENN): Glycerophospholipid metabolism
Organism: Campylobacter fetus subsp. fetus
15 reactions and 12 genes.
The model file names no subsystems; reactions are grouped by the subsystem or pathway that their identifiers have in BiGG, VMH, KEGG or MetaCyc, so a group may be only a fragment of its pathway.
Identifiers like cff:CFF8240_1154 are KEGG genes, often of other species, which seem to stand in for this genome's matching genes.

1. Phsophatidyl-L-serine carboxy-lyase, EC 4.1.1.65
   ps_BS + H+ ⇌ Phosphatidylethanolamine + CO2  (cytosol)
   Genes: cff:CFF8240_1154 or cff:CFF8240_1346 or lbj:LBJ_1632

2. Phosphatidylethanolamine 2-acylhydrolase, EC 3.1.1.4
   H2O + Phosphatidylethanolamine ⇌ L-2-Lysophosphatidylethanolamine + Carboxylic acid + H+  (cytosol)
   Genes: cff:CFF8240_0197 or dpb:BABL1_gene_172

3. Phosphatidylserine 1-acylhydrolase, EC 3.1.1.32
   H2O + ps_BS ⇌ 2-Acyl-sn-glycero-3-phosphoserine + Carboxylic acid + H+  (cytosol)
   Genes: cff:CFF8240_0197

4. Phosphatidylethanolamine 1-acylhydrolase, EC 3.1.1.32
   H2O + Phosphatidylethanolamine ⇌ L-1-Lysophosphatidylethanolamine + Carboxylic acid + H+  (cytosol)
   Genes: cff:CFF8240_0197

5. Phosphatidylethanolamine phosphatidohydrolase, EC 3.1.4.4
   H2O + Phosphatidylethanolamine ⇌ H+ + Aminoethanol + 1,2-diacyl-sn-glycerol 3-phosphate  (cytosol)
   Genes: htr:EPV75_06270

6. Phosphatidylcholine phosphatidohydrolase, EC 3.1.4.4
   H2O + Lecithin ⇌ Choline + H+ + 1,2-diacyl-sn-glycerol 3-phosphate  (cytosol)
   Genes: htr:EPV75_06270

7. CTP:phosphatidate cytidyltransferase, EC 2.7.7.41
   CTP + 1,2-diacyl-sn-glycerol 3-phosphate ⇌ PPi + CDP-diacylglycerol  (cytosol)
   Genes: cff:CFF8240_0209

8. CDPdiacylglycerol:sn-glycerol-3-phosphate 3-phosphatidyltransferase, EC 2.7.8.5
   Glycerol-3-phosphate + CDP-diacylglycerol ⇌ Phosphatidylglycerophosphate + CMP + H+  (cytosol)
   Genes: cff:CFF8240_0782

9. Phosphatidylglycerophosphate phosphohydrolase, EC 3.1.3.27
   H2O + Phosphatidylglycerophosphate ⇌ Phosphate + Phosphatidylglycerol  (cytosol)
   Genes: cft:CFF04554_0405 or pvo:PVOR_22114

10. Phosphatidylcholine 2-acylhydrolase, EC 3.1.1.4
   Lecithin + H2O ⇌ 2-Lysolecithin + Fatty acid + H+  (cytosol)
   Genes: cff:CFF8240_0197 or dpb:BABL1_gene_172

11. Phosphatidylcholine 1-acylhydrolase, EC 3.1.1.32
   H2O + Lecithin ⇌ 3-Lysolecithin + H+ + Fatty acid  (cytosol)
   Genes: cff:CFF8240_0197

12. Glycerophosphodiester phosphodiesterase (Glycerophosphoethanolamine), EC 3.1.4.2, 3.1.4.46
   Glycerophosphoethanolamine + H2O → H+ + Glycerol-3-phosphate + Aminoethanol  (cytosol)
   Genes: ido:I598_1297

13. 1.1.1.8-RXN, EC 1.1.1.94
   NAD + Glycerol-3-phosphate ⇌ NADH + H+ + Glycerone-phosphate  (cytosol)
   Genes: cff:CFF8240_0775

14. Glycerol-3-Phosphate Dehydrogenase (Nad(P)+)-(Nadp), EC 1.1.1.94
   NADP + Glycerol-3-phosphate ⇌ NADPH + H+ + Glycerone-phosphate  (cytosol)
   Genes: cff:CFF8240_0775

15. Sn-Glycero-3-Phosphocholine Glycerophosphohydrolase, EC 3.1.4.2, 3.1.4.46
   Glycerophosphocholine + H2O → H+ + Glycerol-3-phosphate + Choline  (cytosol)
   Genes: ido:I598_1297